EMBL GEMs Bacillus pseudomycoides DSM 12442: Reactions with no subsystem
Organism: Bacillus pseudomycoides DSM 12442
26 reactions and 21 genes.

- (S)-3-Hydroxydodecanoyl-CoA <-> H2O + Trans Dodec 2 enoyl CoA in the cytosol. 3 hydroxyacyl CoA dehydratase  3 hydroxydodecanoyl CoA, encoded by BPMYX0001_RS10830 [WP_006094896_1] or BPMYX0001_RS20155 [WP_026008452_1].
- Reduced FMN + NADP+ -> FMN + H+ + NADPH in the cytosol. NAD(P)H-flavin oxidoreductase (EC 1.5.1.39), encoded by BPMYX0001_RS09970 [WP_006094747_1].
- Oxidized glutathione + 2 H2O <-> 2 Reduced glutathione + Hydrogen peroxide in the extracellular space. Glutathione peroxidase, encoded by BPMYX0001_RS09485 [WP_006094671_1].
- Acetoacetyl-CoA + H+ + NADH <-> NAD+ + S 3 Hydroxybutyryl CoA in the cytosol. 3 hydroxyacyl CoA dehydrogenase  acetoacetyl CoA, encoded by BPMYX0001_RS22000 [WP_006096494_1] or BPMYX0001_RS32115 [WP_006096674_1].
- S 3 Hydroxybutyryl CoA <-> Crotonoyl-CoA + H2O in the cytosol. 3 hydroxyacyl CoA dehydratase  3 hydroxybutanoyl CoA, encoded by BPMYX0001_RS10830 [WP_006094896_1] or BPMYX0001_RS20155 [WP_026008452_1].
- 5-Formamido-1-(5-phospho-D-ribosyl)imidazole-4-carboxamide -> H2O + IMP in the cytosol. IMP cyclohydrolase (EC 3.5.4.10), encoded by purH [WP_003194601_1].
- (S)-2-Acetolactate + H+ + NADPH -> (R)-2,3-Dihydroxy-3-methylbutanoate + NADP+ in the cytosol. Acetohydroxy acid isomeroreductase (EC 1.1.1.86), encoded by ilvC [WP_006094145_1] or BPMYX0001_RS08095 [WP_018783448_1].
- 3-Oxohexanoyl-CoA + CoA -> Acetyl-CoA + Butanoyl-CoA in the cytosol. 3-ketoacyl-CoA thiolase (EC 2.3.1.9), encoded by BPMYX0001_RS20255 [WP_033799155_1].
- Acetoacetyl-CoA + Acetyl-CoA + H2O -> CoA + H+ + Hydroxymethylglutaryl CoA in the cytosol. Hydroxymethylglutaryl CoA synthase (ir) (EC 2.3.3.10), no gene assigned.
- CoA + Pyruvate + Ferredoxin (oxidized form 4:2) <-> Acetyl-CoA + CO2 + H+ + Ferredoxin (reduced form 4:2) in the cytosol. Pyruvate synthase, no gene assigned.
- 3-Oxooctanoyl-CoA + CoA -> Acetyl-CoA + Hexanoyl-CoA (n-C6:0CoA) in the cytosol. 3-ketoacyl-CoA thiolase (EC 2.3.1.9), encoded by BPMYX0001_RS20255 [WP_033799155_1].
- 3-Oxodecanoyl-CoA + CoA -> Acetyl-CoA + Octanoyl-CoA (n-C8:0CoA) in the cytosol. 3-ketoacyl-CoA thiolase (EC 2.3.1.9), encoded by BPMYX0001_RS20255 [WP_033799155_1].
- 3-Oxododecanoyl-CoA + CoA -> Acetyl-CoA + Decanoyl-CoA (n-C10:0CoA) in the cytosol. 3-ketoacyl-CoA thiolase (EC 2.3.1.9), encoded by BPMYX0001_RS20255 [WP_033799155_1].
- 3-Oxotetradecanoyl-CoA + CoA -> Acetyl-CoA + Dodecanoyl-CoA (n-C12:0CoA) in the cytosol. 3-ketoacyl-CoA thiolase (EC 2.3.1.9), encoded by BPMYX0001_RS20255 [WP_033799155_1].
- 3-Oxohexadecanoyl-CoA + CoA -> Acetyl-CoA + Tetradecanoyl-CoA (n-C14:0CoA) in the cytosol. 3-ketoacyl-CoA thiolase (EC 2.3.1.9), encoded by BPMYX0001_RS20255 [WP_033799155_1].
- CoA + NAD+ + 2R 2 Methyl 3 oxopropanoate -> CO2 + NADH + Propanoyl-CoA in the cytosol. Methylmalonate semialdehyde dehydrogenase, encoded by BPMYX0001_RS10400 [WP_006094820_1].
- Nicotinate D-ribonucleotide + Diphosphate <-> H+ + Nicotinate + 5-Phospho-alpha-D-ribose 1-diphosphate in the cytosol. Nicotinate phosphoribosyltransferase, encoded by BPMYX0001_RS02690 [WP_006093496_1].
- H2O + 2-Oxopent-4-enoate -> 4-Hydroxy-2-oxopentanoate in the cytosol. OP4ENH3 (EC 4.2.1.80), encoded by BPMYX0001_RS09240 [WP_003197188_1].
- 4-Hydroxy-2-oxopentanoate -> Acetaldehyde + Pyruvate in the cytosol. HOPNTAL3 (EC 4.1.3.39), encoded by dmpG [WP_033798835_1].
- 3-Phospho-D-glyceroyl phosphate + ADP <-> 3-Phospho-D-glycerate + ATP in the cytosol. Phosphoglycerate kinase, encoded by BPMYX0001_RS22245 [WP_006096527_1].
- 3-Phospho-D-glycerate <-> D-Glycerate 2-phosphate in the cytosol. Phosphoglycerate mutase (EC 5.4.2.12), encoded by BPMYX0001_RS09040 [WP_003197111_1] or gpmI [WP_018783332_1].
- H2O + L Cystathionine -> 2-Oxobutanoate + L-Cysteine + Ammonium in the cytosol. Cystathionine g lyase, encoded by BPMYX0001_RS18985 [WP_006096053_1].
- L-Cysteine + O-Succinyl-L-homoserine -> H+ + Succinate + L Cystathionine in the cytosol. O succinylhomoserine lyase  L cysteine, encoded by BPMYX0001_RS18590 [WP_006096010_1].
- H2O + L Cystathionine -> L-Homocysteine + Ammonium + Pyruvate in the cytosol. Cystathionine b lyase, encoded by metC [WP_018765828_1].
- L-Homocysteine + L-Serine -> H2O + L Cystathionine in the cytosol. Cystathionine b synthase, encoded by BPMYX0001_RS18980 [WP_006096052_1].
- 0.000215957 10-Formyltetrahydrofolate + 0.497466 L-Alanine + 0.000215957 S-Adenosyl-L-methionine + 0.286451 L-Arginine + 0.233442 L-Asparagine + 0.233442 L-Aspartate + 52.4155 ATP + 0.00504062 Calcium + 0.00504062 Chloride + 0.000557809 CoA + 9.68419e-05 Co2+ + 0.129292 CTP + 0.000686609 Cu2+ + 0.0886878 L-Cysteine + 0.0253397 DATP + 0.0261638 DCTP + 0.0261638 DGTP + 0.0253397 DTTP + 0.000215957 FAD + 0.00650293 Fe2+ + 0.00756142 Fe3+ + 0.254849 L-Glutamine + 0.254849 L-Glutamate + 0.59329 Glycine + 0.208303 GTP + 47.0666 H2O + 0.0917461 L-Histidine + 0.281354 L-Isoleucine + 0.189029 Potassium + 0.436303 L-Leucine + 0.332324 L-Lysine + 0.148832 L-Methionine + 0.00840103 Magnesium + 0.000215957 5,10-Methylenetetrahydrofolate + 0.000669178 Mn2+ + 9.68419e-05 Menaquinol 8 + 0.00177318 NAD+ + 0.000432883 NADP+ + 0.179414 L-Phenylalanine + 0.214074 L-Proline + 0.000215957 Pyridoxal 5'-phosphate + 0.000215957 Riboflavin + 0.208977 L-Serine + 0.004201 Sulfate + 0.000215957 5,6,7,8-Tetrahydrofolate + 0.000215957 Thiamine diphosphate + 0.245675 L-Threonine + 0.0550478 L-Tryptophan + 0.133541 L-Tyrosine + 0.0968419 Undecaprenyl-diphospho-N-acetylmuramoyl-(N-acetylglucosamine)-L-ala-D-glu-meso-2,6-diaminopimeloyl-D-ala-D-ala + 0.139553 UTP + 0.409798 L-Valine + 0.000330231 Zinc -> 52.2462 ADP + 52.2462 H+ + 52.242 Phosphate + 0.749462 Diphosphate in the cytosol. Biomass reaction, no gene assigned.

Genes: BPMYX0001_RS18985, metC, BPMYX0001_RS18980, BPMYX0001_RS10830, BPMYX0001_RS20155, BPMYX0001_RS09970, BPMYX0001_RS09485, BPMYX0001_RS22000, BPMYX0001_RS32115, dmpG, purH, ilvC, BPMYX0001_RS08095, BPMYX0001_RS20255, BPMYX0001_RS10400, BPMYX0001_RS02690, BPMYX0001_RS09240, BPMYX0001_RS22245, BPMYX0001_RS09040, gpmI, BPMYX0001_RS18590